Folate biosynthesis in Shigella flexneri 2a str. 301
Subsystem of 198214.7 (emmamglass/ProbioticsAndWomensHealth), a genome-scale metabolic model of Shigella flexneri 2a str. 301. It holds 17 reactions and 21 genes.
The model file names no subsystems; reactions are grouped by the subsystem or pathway that their identifiers have in BiGG, VMH, KEGG or MetaCyc, so a group may be only a fragment of its pathway.
Gene identifiers with a prefix, such as sfl:SF3379, appear to be sequence matches in KEGG and can belong to other species.

- L-Glutamine + Chorismate <-> ADC + L-Glutamate in the cytosol. Aminodeoxychorismate Synthase (EC 2.6.1.85), encoded by sfl:SF3379 or sfl:SF1416 or rha:RHA1_ro06665 or hco:LOKO_02855.
- Dihydropteroate + ATP + L-Glutamate -> Dihydrofolate + ADP + Phosphate + H+ in the cytosol. 7,8-dihydrofolate synthetase (EC 6.3.2.12, 6.3.2.17), encoded by sfl:SF2391.
- ADC -> ABEE + Pyruvate + H+ in the cytosol. Aminodeoxychorismate Lyase (EC 4.1.3.38), encoded by sfl:SF1100.
- 2-Amino-4-hydroxy-6-hydroxymethyl-7-8-dihydropteridinediphosphate + ABEE -> PPi + Dihydropteroate in the cytosol. (2-amino-4-hydroxy-7,8-dihydropteridin-6-yl)methyl-diphosphate:4-aminobenzoate 2-amino-4-hydroxydihydropteridine-6-methenyltransferase (EC 2.5.1.15), encoded by eco:b3177.
- ABEE + 6-hydroxymethyl dihydropterin <-> H2O + Dihydropteroate in the cytosol. 2-Amino-4-hydroxy-6-hydroxymethyl-7,8-dihydropteridine:4- (EC 2.5.1.15), encoded by eco:b3177.
- 2-amino-4-oxo-4,7-dihydro-3H-pyrrolo[2,3-d]pyrimidine-5-carboxylate + ATP + NH3 -> 7-Cyano-7-deazaguanine + H2O + ADP + Phosphate + H+ in the cytosol. 7-carboxy-7-carbaguanine:ammonia ligase (ADP-forming) (EC 6.3.4.20), encoded by eoh:ECO103_0421.
- H2O + GTP -> 8-amino-2,12,12-trihydroxy-4,4a,5a,6,9,10,11,11a,12,12a-decahydro-[1,3,2]dioxaphosphinino[4',5':5,6]pyrano[3,2-g]pteridine 2-oxide + PPi + H+ in the cytosol. Molybdenum Cofactor Biosynthesis Protein 1 (EC 4.1.99.18), encoded by mgm:Mmc1_1498 or mtuh:I917_06110 or sfl:SF0731.
- H2O + GTP -> Formamidopyrimidine nucleoside triphosphate + H+ in the cytosol. Gtp 8,9-Hydrolase (EC 3.5.4.16), encoded by ruj:E5Z56_03445 or eco:b2153.
- H2O + Formamidopyrimidine nucleoside triphosphate <-> 2,5-Diaminopyrimidine nucleoside triphosphate + Formate + H+ in the cytosol. Formamidopyrimidine Nucleoside Triphosphate Amidohydrolase (EC 3.5.4.16), encoded by ruj:E5Z56_03445 or eco:b2153.
- 2,5-Diaminopyrimidine nucleoside triphosphate <-> 2,5-Diamino-6-(5'-triphosphoryl-3',4'-trihydroxy-2'-oxopentyl)- amino-4-oxopyrimidine in the cytosol. 2,5-Diaminopyrimidine Nucleoside Triphosphate Mutase (EC 3.5.4.16), encoded by ruj:E5Z56_03445 or eco:b2153.
- 2,5-Diamino-6-(5'-triphosphoryl-3',4'-trihydroxy-2'-oxopentyl)- amino-4-oxopyrimidine -> H2O + 7,8-Dihydroneopterin 3'-triphosphate in the cytosol. 2-Amino-4-Hydroxy-6-(Erythro-1,2,3-Trihydroxypropyl) Dihydropteridine Triphosphate Hydrolase (EC 3.5.4.16), encoded by ruj:E5Z56_03445 or eco:b2153.
- 7,8-Dihydroneopterin 3'-triphosphate + 3 H2O -> Dihydroneopterin + 3 Phosphate + 2 H+ in the cytosol. 2-Amino-4-Hydroxy-6-(Erythro-1,2,3-Trihydroxypropyl) Dihydropteridine Triphosphate Phosphohydrolase (Alkaline Optimum) (EC 3.1.3.1), encoded by llm:llmg_1854 or sfn:SFy_0312 or bba:Bd3653.
- Dihydroneopterin <-> 6-hydroxymethyl dihydropterin + Glycolaldehyde in the cytosol. Dihydroneopterin Aldolase (EC 4.1.2.25), encoded by pbf:CFX0092_A3388 or eco:b3058.
- ATP + 6-hydroxymethyl dihydropterin <-> AMP + 2 H+ + 2-Amino-4-hydroxy-6-hydroxymethyl-7-8-dihydropteridinediphosphate in the cytosol. 2-amino-4-hydroxy-6-hydroxymethyldihydropteridine diphosphokinase (EC 2.7.6.3), encoded by sfl:SF0134.
- 7,8-Dihydroneopterin 3'-triphosphate <-> 6-Pyruvoyltetrahydropterin + Triphosphate in the cytosol. 2-Amino-4-Hydroxy-6-(Erythro-1,2,3-Trihydroxypropyl) Dihydropteridine Triphosphate Lyase (EC 4.2.3.12), encoded by ecf:ECH74115_4020.
- H2O + 7,8-Dihydroneopterin 3'-triphosphate <-> 2-amino-4-oxo-3,4,5,6,7,8-hexahydropteridine-6-carboxylate + H+ + Acetaldehyde + Triphosphate in the cytosol. 7,8-Dihydroneopterin 3'-Triphosphate Acetaldehyde-Lyase (6-Carboxy-5,6,7,8-Tetrahydropterin And Triphosphate-Forming) (EC 4.1.2.50), encoded by ecf:ECH74115_4020.
- H2O + 7,8-Dihydroneopterin 3'-triphosphate -> Dihydroneopterin phosphate + PPi + H+ in the cytosol. Dihydroneopterin triphosphate pyrophosphatase (EC 3.6.1.-, 3.6.1.67), encoded by eun:UMNK88_2337.

Genes: sfl:SF2391, llm:llmg_1854, sfn:SFy_0312, bba:Bd3653, sfl:SF3379, sfl:SF1416, rha:RHA1_ro06665, hco:LOKO_02855, eoh:ECO103_0421, mgm:Mmc1_1498, mtuh:I917_06110, sfl:SF0731, sfl:SF1100, ruj:E5Z56_03445, eco:b2153, ecf:ECH74115_4020, pbf:CFX0092_A3388, eco:b3058, eco:b3177, eun:UMNK88_2337, sfl:SF0134